Alternate Carbon Metabolism in Streptomyces griseus subsp. griseus NBRC 13350
Subsystem of KBase model GCF_000010605.1, a genome-scale metabolic model of Streptomyces griseus subsp. griseus NBRC 13350. It holds 3 reactions and 4 genes.
The model file names no subsystems; reactions are grouped by the subsystem or pathway that their identifiers have in BiGG, VMH, KEGG or MetaCyc, so a group may be only a fragment of its pathway.

reaction | equation | compartment | EC | gene rule | PMID
Lactose galactohydrolase | H2O + LACT <=> D-Glucose + Galactose | cytosol | 3.2.1.108, 3.2.1.23 | SGR_RS32990 and SGR_RS27465 | -
Amylomaltase (maltohexaose) | Maltose + Maltohexaose <=> D-Glucose + Maltoheptaose | cytosol | 2.4.1.25 | SGR_RS24300 | -
Arbutin 6-phosphate glucohydrolase | H2O + Arbutin-6P <=> D-glucose-6-phosphate + Quinol | cytosol | 3.2.1.86 | SGR_RS05135 | -

Genes: SGR_RS32990, SGR_RS27465, SGR_RS05135, SGR_RS24300